One subsystem of AGORA2 Enterococcus faecalis B2687, a genome-scale metabolic model of Enterococcus faecalis B2687, version 2.01: 3 reactions and 2 genes.

1. Phosphoglycolate Phosphatase, EC 3.1.3.18
   2-phosphonatoglycolate(3-) + H2O -> glycolate + phosphate  (cytosol)
   Genes: SOK_RS20300

2. tartronate semialdehyde reductase irreversible
   2-Hydroxy-3-oxopropanoate + H+ + NADH -> D-glycerate + NAD+  (cytosol)
   Genes: SOK_RS20150

3. tartronate semialdehyde reductase, NADP, EC 1.1.1.60
   2-Hydroxy-3-oxopropanoate + H+ + NADPH <-> D-glycerate + NADP+  (cytosol)
   Genes: SOK_RS20150

Genes: SOK_RS20300, SOK_RS20150

Subsystem: Glyoxylate and dicarboxylate metabolism